One subsystem of EMBL GEMs Sporobacter termitidis DSM 10068, a genome-scale metabolic model of Sporobacter termitidis DSM 10068: 6 reactions and 8 genes.
The model file names no subsystems; reactions are grouped by the subsystem or pathway that their identifiers have in BiGG, VMH, KEGG or MetaCyc, so a group may be only a fragment of its pathway.

reaction | equation | compartment | EC | gene rule | PMID
Methylglyoxal synthase | Dihydroxyacetone phosphate → Methylglyoxal + Phosphate | cytosol | 4.2.3.3 | WP_073076475.1 (can also be spontaneous) | -
Aldose reductase (methylglyoxal) | H+ + Methylglyoxal + NADPH → Acetol + NADP+ | cytosol | 1.1.1.- | WP_073078392.1 or WP_073081712.1 | -
D-Lactaldehyde:NAD+ 1-oxidoreductase | H+ + Methylglyoxal + NADH → D-Lactaldehyde + NAD+ | cytosol | 1.1.1.79 | WP_073082983.1 | -
Lacaldehyde reductase (R-propane-1,2-diol forming) | H+ + D-Lactaldehyde + NADH ⇌ (R)-Propane-1,2-diol + NAD+ | cytosol | 1.1.1.77 | - | -
Lactoylglutathione lyase | Reduced glutathione + Methylglyoxal → (R)-S-Lactoylglutathione | cytosol | 4.4.1.5 | WP_073076565.1 or WP_073077995.1 | -
Hydroxyacylglutathione hydrolase | H2O + (R)-S-Lactoylglutathione → Reduced glutathione + H+ + D-Lactate | cytosol | 3.1.2.6 | WP_073081088.1 or WP_084726577.1 | -

Subsystem: Methylglyoxal Metabolism